Starch and sucrose metabolism in Staphylococcus aureus subsp aureus 21232
Subsystem of AGORA2 Staphylococcus aureus subsp aureus 21232, a genome-scale metabolic model of Staphylococcus aureus subsp aureus 21232, version 2.01. It holds 5 reactions and 3 genes.

reaction | equation | compartment | EC | gene rule | PMID
beta-fructofuranosidase | H2O + Sucrose 6-phosphate -> D-Fructose + D-Glucose 6-phosphate | cytosol | 3.2.1.26 | - | -
Alpha-Glucosidase | H2O + Maltose -> 2 D-glucose | cytosol | 3.2.1.20 | SA21232_RS14405 | -
maltose-6-phosphate hydrolase | H2O + Maltose 6-phosphate -> D-Glucose 6-phosphate + D-glucose | cytosol | 3.2.1.122 | - | -
maltose O-acetyltransferase | Acetyl-CoA + Maltose <-> Acetyl-maltose + CoA | cytosol | 2.3.1.79 | SA21232_RS12040 | -
trehalose-6-phosphate hydrolase | H2O + alpha,alpha-Trehalose 6-phosphate -> D-Glucose 6-phosphate + D-glucose | cytosol | 3.2.1.93 | SA21232_RS04270 | -